glycolate and glyoxylate degradation I in an organism or community that the file does not name
Subsystem of L_lactis_NZ9000 (DriesClose/Validation-PaRMMoSaHN), a genome-scale metabolic model of an organism or community that the file does not name. It holds 3 reactions and 4 genes.

reaction | equation | compartment | EC | gene rule | PMID
rxn00010_c0: glyoxylate carboxy-lyase (dimerizing; tartronate-semialdehyde-forming) | H+ + 2 Glyoxalate => CO2 + Tartronate semialdehyde | cytosol | 4.1.1.47 | KDHFCO_06690 or KDHFCO_06850 or KDHFCO_12040 | -
rxn01280_c0: (R)-Glycerate:NAD+ oxidoreductase | H+ + Tartronate semialdehyde + NADH => NAD + Glycerate | cytosol | 1.1.1.60 | KDHFCO_12975 | -
rxn01281_c0: (R)-Glycerate:NADP+ oxidoreductase | H+ + Tartronate semialdehyde + NADPH => NADP + Glycerate | cytosol | 1.1.1.60 | KDHFCO_12975 | -